One subsystem of pcm.v1 (emilpaulitz/PCM), a genome-scale metabolic model of Arabidopsis thaliana: 3 reactions and 24 genes.

1. (S)-3-hydroxyisobutyryl-CoA hydro-lyase
   H2O, water + 2-Methylprop-2-enoyl-CoA <-> (S)-3-Hydroxyisobutyryl-CoA  (chloroplast)
   Genes: Naga_100220g12 or Naga_100034g21 or Naga_100466g3 or Naga_100113g7 or Naga_100196g7 or Naga_100268g10 or Naga_100001g38 or Naga_100006g36 or Naga_100006g32
   Note: Evidence and GPR from Uniprot or BRENDA

2. (S)-3-hydroxyisobutyryl-CoA hydrolase
   H2O, water + (S)-3-Hydroxyisobutyryl-CoA -> Coenzyme A + 4 H+, proton + (S)-3-Hydroxyisobutyrate  (chloroplast)
   Genes: Potri.006G264200 or Potri.010G170200 or Potri.006G277300 or Potri.018G018800 or Potri.T131000 or Potri.018G004100 or Potri.T151600 or Potri.002G057700 or Potri.001G156900 or Potri.018G004200 or Potri.006G264250 or Potri.014G057400 or Potri.014G179000 or Potri.006G155700
   Note: Evidence and GPR from Uniprot or BRENDA

3. 3-hydroxy-2-methylpropanoate:NAD+ oxidoreductase
   Nicotinamide adenine dinucleotide + (S)-3-Hydroxyisobutyrate -> Nicotinamide adenine dinucleotide - reduced + H+, proton + (S)-Methylmalonate semialdehyde  (chloroplast)
   Genes: A0A9E7H647
   Note: Imported from aragem model, gpr from Uniprot

Genes: A0A9E7H647, Naga_100220g12, Naga_100034g21, Naga_100466g3, Naga_100113g7, Naga_100196g7, Naga_100268g10, Naga_100001g38, Naga_100006g36, Naga_100006g32, Potri.006G264200, Potri.010G170200, Potri.006G277300, Potri.018G018800, Potri.T131000, Potri.018G004100, Potri.T151600, Potri.002G057700, Potri.001G156900, Potri.018G004200, Potri.006G264250, Potri.014G057400, Potri.014G179000, Potri.006G155700

Subsystem: Valine, leucine and isoleucine degradation,MetaCyc:L-valine degradation I